Path2Models BMID000000140449: Phenylalanine metabolism
Organism: Salmonella choleraesuis (strain SC-B67)
13 reactions and 17 genes.
The model assigns no subsystems; reactions are grouped by the KEGG pathway of their KEGG reaction, so a group may be only a fragment of its pathway. Arrows are two-way because the pipeline did not curate directions.

reaction | equation | compartment | EC | gene rule | PMID
L-Phenylalanine:2-oxoglutarate aminotransferase | 2-oxoglutarate + L-phenylalanine <-> keto-phenylpyruvate + L-glutamate | intracellular | 2.6.1.1, 2.6.1.24, 2.6.1.42, 2.6.1.5, 2.6.1.57, 2.6.1.58, 2.6.1.60, 2.6.1.7, 2.6.1.9 | SC4127 or SC2083 or SC0955 or MetaCyc_GH9O_2512_MONOMER or MetaCyc_GH9O_5222_MONOMER | -
D-phenylalanine:acceptor oxidoreductase (deaminating) | H2O + D-phenylalanine zwitterion + an oxidized electron acceptor <-> NH4(+) + keto-phenylpyruvate + AH2 | intracellular | 1.4.99.1 | SC1796 | -
L-phenylalanine:NAD+ oxidoreductase (deaminating) | H2O + NAD(+) + L-phenylalanine <-> H(+) + NADH(2-) + NH4(+) + keto-phenylpyruvate | intracellular | 1.4.1.20, 1.4.1.9 | SC0955 or SC2083 or SC4127 | -
Phenylacetaldehyde:NAD+ oxidoreductase | H2O + phenylacetaldehyde + NAD(+) <-> 2 H(+) + NADH(2-) + phenylacetate | intracellular | 1.2.1.39, 1.2.1.5 | SC3069 | -
acetaldehyde:NAD+ oxidoreductase (CoA-acetylating) | H(+) + NADH(2-) + acetyl-CoA(4-) <-> CoA + acetaldehyde + NAD(+) | intracellular | 1.2.1.10 | SC1744 or SC2459 or MetaCyc_GH9O_1491_MONOMER | -
(S)-3-hydroxyacyl-CoA:NAD+ oxidoreductase | H(+) + NADH(2-) + 3-oxoadipyl-CoA(5-) <-> 3-hydroxyadipyl-CoA + NAD(+) | intracellular | 1.1.1.157, 1.1.1.35 | SC2390 or SC3880 | -
(3S)-3-hydroxyacyl-CoA hydro-lyase | H2O + 2,3-didehydroadipoyl-CoA <-> 3-hydroxyadipyl-CoA | intracellular | 4.2.1.17 | SC2390 or SC3880 | -
Phenylethylalcohol:NAD+ oxidoreductase | H(+) + NADH(2-) + phenylacetaldehyde <-> 2-phenylethanol + NAD(+) | intracellular | 1.1.1.1, 1.1.1.90 | MetaCyc_GH9O_1491_MONOMER or MetaCyc_GH9O_1728_MONOMER or MetaCyc_GH9O_2684_MONOMER | -
Aldehyde:NADP+ oxidoreductase | H2O + phenylacetaldehyde + NADP(+) <-> H(+) + H(+) + phenylacetate + NADPH | intracellular | 1.2.1.39, 1.2.1.5 | SC3069 | -
L-Phenylalanine:oxygen oxidoreductase (deaminating) | H2O + dioxygen + L-phenylalanine <-> NH4(+) + keto-phenylpyruvate + hydrogen peroxide | intracellular | 1.4.3.2 | SC0955 or SC2083 or SC4127 | -
L-phenylalanine:pyruvate aminotransferase | pyruvate + L-phenylalanine <-> keto-phenylpyruvate + L-alanine zwitterion | intracellular | 2.6.1.58 | SC0955 or SC2083 or SC4127 | -
L-Phenylalanine:oxygen 2-oxidoreductase (decarboxylating) | dioxygen + L-phenylalanine <-> CO(2) + 2-phenylacetamide | intracellular | 1.11.1.21, 1.11.1.7 | SC3998 | -
Succinyl-CoA:acetyl-CoA C-acyltransferase | CoA + 3-oxoadipyl-CoA(5-) <-> acetyl-CoA(4-) + succinyl-CoA(5-) | intracellular | 2.3.1.-, 2.3.1.16, 2.3.1.174 | SC2391 or SC3879 | -